Reactions with no subsystem in Salmonella paratyphi A (strain ATCC 9150 / SARB42) (part 1 of 6)
Subsystem of Path2Models BMID000000141401, a genome-scale metabolic model of Salmonella paratyphi A (strain ATCC 9150 / SARB42). It holds 889 reactions and 581 genes.

1. R07462 (MNXR17316_i), EC 2.7.7.73
   C15814 <=> C15815  (intracellular)
   Genes: SPA3999
   KEGG R07462

2. R07465 (MNXR17319_i)
   2-iminoacetate + C15815 + L-tyrosine zwitterion <=> 4-methyl-5-(2-phosphonatooxyethyl)thiazole(2-)  (intracellular)
   Genes: SPA3997
   KEGG R07465

3. R07464 (MNXR17318_i)
   4-methyl-5-(2-phosphonatooxyethyl)thiazole(2-) <=> C15815 + 1-deoxy-D-xylulose 5-phosphate(2-) + L-tyrosine zwitterion  (intracellular)
   Genes: SPA3997 or SPA3996
   KEGG R07464

4. MNXR24802_i, EC 2.8.1.10
   2-iminoacetate + 1-deoxy-D-xylulose 5-phosphate(2-) + a thiocarboxy-adenylated-[ThiS-Protein] <=> a ThiS sulfur-carrier protein + 2 H2O + (R,Z)- 2-(2-carboxy-4-methylthiazol-5(2H)-ylidene)ethyl phosphate  (intracellular)
   Genes: MetaCyc_GH9O_5139_MONOMER

5. MNXR24017_i, EC 2.7.7.73
   diphosphate(3-) + a carboxy-adenylated-[ThiS sulfur-carrier protein] <=> a ThiS sulfur-carrier protein + ATP  (intracellular)

6. MNXR62641_i, EC 2.5.1.3
   2 H(+) + 2-Methyl-4-amino-5-hydroxymethylpyrimidine diphosphate + (R,Z)- 2-(2-carboxy-4-methylthiazol-5(2H)-ylidene)ethyl phosphate <=> diphosphate(3-) + CO(2) + thiamine(1+) monophosphate(2-)  (intracellular)
   Genes: MetaCyc_GH9O_5142_MONOMER

7. pyruvate:NAD+ 2-oxidoreductase (CoA-acetylating) (MNXR4132_i), EC 1.2.1.-, 1.2.1.51, 1.2.4.1, 1.8.1.4, 2.3.1.12
   CoA + pyruvate + NAD(+) <=> NADH(2-) + CO(2) + acetyl-CoA(4-)  (intracellular)
   Genes: SPA0156 or SPA0157 or SPA0158 or SPA1825 or SPA1912 or SPA3110 or MetaCyc_GH9O_188_MONOMER or MetaCyc_GH9O_2586_MONOMER
   KEGG R00209

8. Acetyl-CoA:carbon-dioxide ligase (ADP-forming) (MNXR48676_i), EC 6.4.1.2
   acetyl-CoA(4-) + Carboxybiotin-carboxyl-carrier protein <=> malonyl-CoA(5-) + Holo-[carboxylase]  (intracellular)
   Genes: SPA0239 or SPA0498 or SPA3246 or SPA3247
   KEGG R04386

9. biotin-carboxyl-carrier-protein:carbon-dioxide ligase (ADP-forming) (MNXR48675_i), EC 6.3.4.14
   ATP + bicarbonate + Holo-[carboxylase] <=> Carboxybiotin-carboxyl-carrier protein + ADP + phosphate  (intracellular)
   Genes: SPA3247 or SPA0239 or SPA0498 or SPA3246
   KEGG R04385

10. MNXR1597_i, EC 2.3.1.57, 2.6.1.29
   H(+) + CoA + N(1)-acetylsperminium(3+) <=> acetyl-CoA(4-) + spermine(4+)  (intracellular)
   Genes: MetaCyc_GH9O_1806_MONOMER

11. MNXR20296_i, EC 2.3.1.57
   H(+) + CoA + Aliphatic-N-Acetyl-Diamines <=> an aliphatic α,ω-diamine + acetyl-CoA(4-)  (intracellular)
   Genes: MetaCyc_GH9O_1806_MONOMER

12. MNXR4886_i, EC 2.3.1.57
   H(+) + CoA + N(1)-acetylspermidine <=> spermidine(3+) + acetyl-CoA(4-)  (intracellular)

13. TDPFUCACTRANS-RXN.c (MNXR38079_i), EC 2.3.1.-, 2.3.1.210
   H(+) + CoA + dTDP-4-acetamido-4,6-dideoxy-D-galactose <=> dTDP-4-amino-4,6-dideoxy-D-galactose + acetyl-CoA(4-)  (intracellular)
   Genes: MetaCyc_GH9O_4859_MONOMER
   KEGG R10142

14. dTDP-4-amino-4,6-dideoxy-D-galactose:2-oxoglutarate aminotransferase (MNXR33700_i), EC 2.6.1.-, 2.6.1.59
   dTDP-4-amino-4,6-dideoxy-D-galactose + 2-oxoglutarate <=> dTDP-4-dehydro-6-deoxy-alpha-D-glucose + L-glutamate  (intracellular)
   Genes: MetaCyc_GH9O_4860_MONOMER
   KEGG R04438

15. L-glutamate:ferredoxin oxidoreductase (deaminating) (MNXR61343_i), EC 1.4.7.1
   3 H(+) + NH4(+) + 2 reduced ferredoxin + 2-oxoglutarate <=> 2 oxidized ferredoxin + H2O + L-glutamate  (intracellular)
   Genes: MetaCyc_GH9O_4143_MONOMER or MetaCyc_GH9O_4144_MONOMER
   KEGG R10086

16. hydrogen:ferredoxin oxidoreductase (MNXR56779_i), EC 1.12.7.2, 1.12.99.-
   2 H(+) + reduced ferredoxin <=> oxidized ferredoxin + H2  (intracellular)
   Genes: MetaCyc_GH9O_1430_MONOMER or MetaCyc_GH9O_1431_MONOMER or MetaCyc_GH9O_3919_MONOMER or MetaCyc_GH9O_3920_MONOMER or MetaCyc_GH9O_3921_MONOMER or MetaCyc_GH9O_3922_MONOMER
   KEGG R00019

17. hydrogen:NAD+, ferredoxin oxidoreductase (MNXR57497_i), EC 1.12.1.4
   5 H(+) + NADH(2-) + 2 reduced ferredoxin <=> 2 oxidized ferredoxin + NAD(+) + 2 H2  (intracellular)
   Genes: MetaCyc_GH9O_1430_MONOMER or MetaCyc_GH9O_1431_MONOMER or MetaCyc_GH9O_3919_MONOMER or MetaCyc_GH9O_3920_MONOMER or MetaCyc_GH9O_3921_MONOMER or MetaCyc_GH9O_3922_MONOMER
   KEGG R09508

18. plastocyanin:ferredoxin oxidoreductase (light-dependent) (MNXR61180_i), EC 1.97.1.12
   reduced ferredoxin + an oxidized plastocyanin <=> oxidized ferredoxin + hnu + a reduced plastocyanin  (intracellular)
   KEGG R09542

19. MNXR26753_i, EC 1.10.3.9
   2 plastoquinol-9 + dioxygen <=> 2 plastoquinone-9 + 2 H2O + 4 hnu  (intracellular)

20. Plastoquinol:oxidized-plastocyanin oxidoreductase (MNXR60778_i), EC 1.10.9.1, 1.10.99.1
   2 H(+) + plastoquinol-9 + 2 an oxidized plastocyanin <=> 4 H(+) + plastoquinone-9 + 2 a reduced plastocyanin  (intracellular)
   KEGG R08409

21. Ferredoxin:NADP+ oxidoreductase (MNXR2293_i), EC 1.18.1.2
   H(+) + 2 reduced ferredoxin + NADP(+) <=> 2 oxidized ferredoxin + NADPH  (intracellular)
   Genes: MetaCyc_GH9O_5049_MONOMER
   KEGG R01195

22. R09094 (MNXR55423_i)
   H(+) + formate <=> CO(2) + H2  (intracellular)
   Genes: SPA1298 or SPA1299 or SPA1300 or SPA3877 or SPA3878 or SPA4103 or MetaCyc_GH9O_3536_MONOMER
   KEGG R09094

23. 2-Oxoglutarate dehydrogenase complex (MNXR595_i), EC 1.2.1.52, 1.2.4.2, 1.8.1.4, 2.3.1.61
   CoA + 2-oxoglutarate + NAD(+) <=> NADH(2-) + CO(2) + succinyl-CoA(5-)  (intracellular)
   Genes: SPA0158 or SPA2006 or SPA2007
   KEGG R08549

24. 2-oxoglutarate:[dihydrolipoyllysine-residue succinyltransferase]-lipoyllysine 2-oxidoreductase (decarboxylating, acceptor-succinylating) (MNXR48458_i), EC 1.2.4.2
   2 H(+) + 2-oxoglutarate + Enzyme N6-(lipoyl)lysine <=> CO(2) + [Dihydrolipoyllysine-residue succinyltransferase] S-succinyldihydrolipoyllysine  (intracellular)
   Genes: SPA0158 or SPA2006 or SPA2007
   KEGG R01700

25. RXN-13158.c (MNXR5662_i), EC 1.1.1.85
   NAD(+) + (2R,3S)-3-isopropylmalate(2-) <=> NADH(2-) + CO(2) + 4-methyl-2-oxopentanoate  (intracellular)
   Genes: SPA0114 or MetaCyc_GH9O_141_MONOMER
   KEGG R10052

26. MNXR61836_i, EC 2.3.1.37
   H(+) + glycine + succinyl-CoA <=> CoA + CO(2) + 5-aminolevulinate  (intracellular)
   Genes: MetaCyc_GH9O_4595_MONOMER

27. MNXR62231_i
   2-Hydroxymuconate semialdehyde + CO(2) <=> H(+) + H(+) + 2-hydroxy-5-carboxymuconate-6-semialdehyde  (intracellular)

28. MNXR21085_i
   H(+) + 2-hydroxy-5-carboxymuconate-6-semialdehyde <=> 3,4-dihydroxybenzoate + dioxygen  (intracellular)

29. MNXR62055_i, EC 1.14.-.-
   H2O + 3-demethylubiquinol-8 + an oxidized electron acceptor <=> 5-methoxy-2-methyl-3-octaprenylhydroquinone + AH2 + dioxygen  (intracellular)
   Genes: MetaCyc_GH9O_2868_MONOMER

30. MNXR36762_i, EC 2.1.1.201
   H(+) + 5-methoxy-2-methyl-3-octaprenylhydroquinone + S-adenosyl-L-homocysteine <=> S-adenosyl-L-methionine + 6-methoxy-2-octaprenylhydroquinone  (intracellular)
   Genes: MetaCyc_GH9O_4916_MONOMER

31. MNXR36761_i, EC 1.14.13.-
   H2O + NADP(+) + 6-methoxy-2-octaprenylhydroquinone <=> H(+) + 2-methoxy-6-(all-trans-octaprenyl)phenol + dioxygen + NADPH  (intracellular)
   Genes: MetaCyc_GH9O_3800_MONOMER

32. 2-oxoglutarate:oxygen oxidoreductase (decarboxylating, ethylene-forming) (MNXR9562_i), EC 1.13.12.19
   2 H(+) + 2-oxoglutarate + dioxygen <=> 3 CO(2) + H2O + ethene  (intracellular)
   KEGG R09784

33. formate:acceptor oxidoreductase (MNXR57340_i), EC 1.1.99.33
   H(+) + formate + an oxidized electron acceptor <=> CO(2) + AH2  (intracellular)
   Genes: MetaCyc_GH9O_4987_MONOMER
   KEGG R09481

34. succinate:acceptor oxidoreductase (MNXR56677_i), EC 1.3.99.1
   AH2 + fumarate(2-) <=> succinate(2-) + an oxidized electron acceptor  (intracellular)
   Genes: SPA2008 or SPA2009 or SPA2010 or SPA2011 or SPA4157 or SPA4158 or SPA4159 or SPA4160 or MetaCyc_GH9O_5460_MONOMER or MetaCyc_GH9O_5461_MONOMER
   KEGG R00412

35. MNXR61909_i, EC 1.3.99.-
   crotonobetainyl-CoA + AH2 <=> gamma-butyrobetainyl-CoA + an oxidized electron acceptor  (intracellular)
   Genes: MetaCyc_GH9O_89_MONOMER

36. MNXR63868_i, EC 2.8.3.-
   4-(trimethylammonio)butanoate + L-carnitinyl-CoA <=> (R)-carnitine + gamma-butyrobetainyl-CoA  (intracellular)
   Genes: MetaCyc_GH9O_87_MONOMER

37. MNXR62007_i, EC 6.2.1.-
   diphosphate(3-) + AMP + L-carnitinyl-CoA <=> CoA + (R)-carnitine + ATP  (intracellular)
   Genes: MetaCyc_GH9O_86_MONOMER

38. MNXR62777_i, EC 1.3.99.-
   H(+) + AH2 + N-methylmyosmine <=> (S)-nicotine + an oxidized electron acceptor  (intracellular)

39. MNXR62780_i
   H2O + an oxidized electron acceptor + 4-oxo-4-(pyridin-3-yl)butanoate <=> AH2 + 4-(6-hydroxypyridin-3-yl)-4-oxobutanoate  (intracellular)

40. MNXR62000_i
   pyruvate + AH2 <=> (S)-lactate + an oxidized electron acceptor  (intracellular)
   Genes: MetaCyc_GH9O_4579_MONOMER

41. NADH:acceptor oxidoreductase (MNXR56309_i), EC 1.6.99.3, 1.6.99.5
   H(+) + NADH(2-) + an oxidized electron acceptor <=> AH2 + NAD(+)  (intracellular)
   Genes: MetaCyc_GH9O_648_MONOMER or MetaCyc_GH9O_649_MONOMER or MetaCyc_GH9O_651_MONOMER or MetaCyc_GH9O_652_MONOMER or MetaCyc_GH9O_653_MONOMER or MetaCyc_GH9O_654_MONOMER or MetaCyc_GH9O_655_MONOMER or MetaCyc_GH9O_656_MONOMER or MetaCyc_GH9O_657_MONOMER or MetaCyc_GH9O_658_MONOMER or MetaCyc_GH9O_659_MONOMER or MetaCyc_GH9O_660_MONOMER
   KEGG R00281

42. AMP,sulfite:acceptor oxidoreductase (adenosine-5'-phosphosulfate-forming) (MNXR56711_i), EC 1.8.99.2
   2 H(+) + AMP + HSO(3)(-) + an oxidized electron acceptor <=> AH2 + adenosine 5'-phosphosulfate  (intracellular)
   Genes: MetaCyc_GH9O_3646_MONOMER
   KEGG R00860

43. hydrogen:(acceptor) oxidoreductase (MNXR57817_i), EC 1.12.1.2, 1.12.2.1, 1.12.99.6
   AH2 <=> an oxidized electron acceptor + H2  (intracellular)
   Genes: MetaCyc_GH9O_1430_MONOMER or MetaCyc_GH9O_1431_MONOMER or MetaCyc_GH9O_3919_MONOMER or MetaCyc_GH9O_3920_MONOMER or MetaCyc_GH9O_3921_MONOMER or MetaCyc_GH9O_3922_MONOMER
   KEGG R07182

44. D-amino-acid:(acceptor) oxidoreductase (deaminating) (MNXR60369_i), EC 1.4.99.1
   H2O + a D-amino acid + an oxidized electron acceptor <=> H(+) + NH4(+) + AH2 + a 2-oxocarboxylate  (intracellular)
   Genes: MetaCyc_GH9O_1414_MONOMER
   KEGG R07166

45. MNXR63289_i
   H(+) + 2-acetyllactate + an oxidized electron acceptor <=> CO(2) + butane-2,3-dione + AH2  (intracellular)

46. MNXR62255_i
   2 H(+) + ascorbate + an oxidized electron acceptor <=> AH2 + Ascorbate radical  (intracellular)

47. donor:hydrogen-peroxide oxidoreductase (MNXR59494_i), EC 1.11.1.16, 1.11.1.21, 1.11.1.7
   2 H2O + an oxidized electron acceptor <=> hydrogen peroxide + AH2  (intracellular)
   Genes: MetaCyc_GH9O_2019_MONOMER
   KEGG R03532

48. ammonia:acceptor oxidoreductase (MNXR56715_i), EC 1.7.99.1
   AH2 + hydroxylamine <=> NH4(+) + H2O + an oxidized electron acceptor  (intracellular)
   Genes: MetaCyc_GH9O_2584_MONOMER
   KEGG R00284

49. MNXR62680_i, EC 1.3.99.-
   AH2 + (2E)-3-[(3aS,4S,5R,7aS)-5-hydroxy-7a-methyl-1-oxo-octahydro-1H-inden-4-yl]prop-2-enoyl-CoA <=> 5-hydroxy-3-[(3aS,4S,5R,7aS)-7a-methyl-1,5-dioxo-octahydro-1H-inden-4-yl]propanoyl-CoA + an oxidized electron acceptor  (intracellular)

50. MNXR22342_i, EC 1.1.1.145
   H(+) + NADPH + 3-[(3aS,4S,7aS)-7a-methyl-1,5-dioxo-octahydro-1H-inden-4-yl]propanoyl-CoA <=> 5-hydroxy-3-[(3aS,4S,5R,7aS)-7a-methyl-1,5-dioxo-octahydro-1H-inden-4-yl]propanoyl-CoA + NADP(+)  (intracellular)

51. MNXR37010_i, EC 1.1.1.200
   H(+) + beta-D-glucose 6-phosphate(2-) + NADPH <=> NADP(+) + D-sorbitol-6-phosphate  (intracellular)
   Genes: MetaCyc_GH9O_3516_MONOMER

52. MNXR3146_i, EC 1.1.1.86
   H(+) + (S)-2-hydroxy-2-ethyl-3-oxobutanoate + NADPH <=> (2R,3R)-2,3-dihydroxy-3-methylpentanoate + NADP(+)  (intracellular)
   Genes: MetaCyc_GH9O_4844_MONOMER

53. L-serine:NADP+ 3-oxidoreductase (MNXR3337_i), EC 1.1.1.276
   2 H(+) + L-3-oxoalaninate + NADPH <=> NADP(+) + L-serine  (intracellular)
   Genes: MetaCyc_GH9O_1795_MONOMER
   KEGG R06126

54. RXN0-7021
   2-dehydro-L-idonate + NADPH + H(+) <=> L-idonate + NADP(+)  (intracellular)
   Genes: MetaCyc_GH9O_4520_MONOMER

55. MNXR6719_i, EC 1.1.1.128, 1.1.1.264
   H(+) + NADPH + 5-dehydro-D-gluconate <=> L-idonate + NADP(+)  (intracellular)
   Genes: MetaCyc_GH9O_5630_MONOMER

56. MNXR21918_i, EC 1.1.1.264, 1.1.1.n8
   H(+) + NADH(2-) + 5-dehydro-D-gluconate <=> L-idonate + NAD(+)  (intracellular)
   Genes: MetaCyc_GH9O_5630_MONOMER

57. L-Histidinol:NAD+ oxidoreductase (MNXR2968_i), EC 1.1.1.23
   3 H(+) + 2 NADH(2-) + L-histidine zwitterion <=> L-histidinol(1+) + H2O + 2 NAD(+)  (intracellular)
   Genes: SPA0799 or MetaCyc_GH9O_959_MONOMER
   KEGG R01158

58. MNXR26379_i, EC 1.17.1.4
   2 H(+) + NADH(2-) + urate <=> 9H-xanthine + H2O + NAD(+)  (intracellular)

59. MNXR22917_i, EC 1.8.1.4
   H(+) + NADH(2-) + a [2-oxoglutarate dehydrogenase E2 protein] N6-lipoyl-L-lysine <=> a [2-oxoglutarate dehydrogenase E2 protein] N6-dihydrolipoyl-L-lysine + NAD(+)  (intracellular)
   Genes: MetaCyc_GH9O_191_MONOMER or MetaCyc_GH9O_2794_MONOMER

60. MNXR63852_i, EC 2.3.1.61
   H(+) + a [2-oxoglutarate dehydrogenase E2 protein] N6-dihydrolipoyl-L-lysine + succinyl-CoA <=> CoA + a [2-oxoglutarate dehydrogenase E2 protein] N6-S-succinyldihydrolipoyl-L-lysine  (intracellular)
   Genes: MetaCyc_GH9O_2793_MONOMER or MetaCyc_GH9O_2794_MONOMER

61. MNXR19607_i, EC 1.2.4.2
   2 H(+) + a [2-oxoglutarate dehydrogenase E2 protein] N6-lipoyl-L-lysine + 2-oxoglutarate <=> a [2-oxoglutarate dehydrogenase E2 protein] N6-S-succinyldihydrolipoyl-L-lysine + CO(2)  (intracellular)
   Genes: MetaCyc_GH9O_2794_MONOMER

62. MNXR52040_i, EC 1.1.5.6
   2 H(+) + formate + a menaquinone <=> H(+) + CO(2) + a menaquinol  (intracellular)
   Genes: MetaCyc_GH9O_1727_MONOMER or MetaCyc_GH9O_4987_MONOMER

63. MNXR62553_i, EC 1.7.5.2
   H2O + dinitrogen oxide + a menaquinone <=> 2 nitric oxide + a menaquinol  (intracellular)
   Genes: MetaCyc_GH9O_3524_MONOMER

64. MNXR52426_i, EC 1.7.5.1
   2 H(+) + nitrite + H2O + a menaquinone <=> 2 H(+) + nitrate + a menaquinol  (intracellular)
   Genes: MetaCyc_GH9O_731_MONOMER

65. MNXR63917_i, EC 1.6.5.-
   5 H(+) + NADH(2-) + a menaquinone <=> 4 H(+) + a menaquinol + NAD(+)  (intracellular)
   Genes: MetaCyc_GH9O_650_MONOMER

66. MNXR52433_i, EC 1.7.2.3
   H2O + trimethylamine + a menaquinone <=> H(+) + a menaquinol + trimethylamine N-oxide  (intracellular)
   Genes: MetaCyc_GH9O_4517_MONOMER

67. MNXR63898_i, EC 1.12.99.6
   2 H(+) + H2 + a menaquinone <=> 2 H(+) + a menaquinol  (intracellular)
   Genes: MetaCyc_GH9O_1430_MONOMER or MetaCyc_GH9O_1431_MONOMER or MetaCyc_GH9O_3919_MONOMER or MetaCyc_GH9O_3920_MONOMER or MetaCyc_GH9O_3921_MONOMER or MetaCyc_GH9O_3922_MONOMER

68. MNXR52112_i, EC 1.3.5.4
   succinate(2-) + a menaquinone <=> a menaquinol + fumarate(2-)  (intracellular)
   Genes: MetaCyc_GH9O_5460_MONOMER or MetaCyc_GH9O_5461_MONOMER or MetaCyc_GH9O_5462_MONOMER or MetaCyc_GH9O_5463_MONOMER

69. MNXR52452_i, EC 1.1.5.4
   a menaquinol + oxaloacetate <=> a menaquinone + (S)-malate  (intracellular)

70. MNXR63934_i, EC 1.3.5.3
   protoporphyrinogen(2-) + 3 a menaquinone <=> 3 a menaquinol + Protoporphyrin  (intracellular)
   Genes: MetaCyc_GH9O_4933_MONOMER

71. MNXR37177_i, EC 1.1.5.4
   a quinone + (S)-malate <=> a quinol + oxaloacetate  (intracellular)
   Genes: MetaCyc_GH9O_1730_MONOMER or MetaCyc_GH9O_4175_MONOMER

72. MNXR64180_i, EC 1.1.5.8
   a quinone + shikimate <=> a quinol + 3-Dehydroshikimate  (intracellular)
   Genes: MetaCyc_GH9O_1971_MONOMER

73. quinate:quinone 3-oxidoreductase (MNXR36694_i), EC 1.1.5.8
   a quinone + (-)-quinate <=> a quinol + (-)-3-dehydroquinate  (intracellular)
   Genes: MetaCyc_GH9O_1971_MONOMER
   KEGG R09322

74. citrate oxaloacetate-lyase (forming acetate from the pro-S carboxymethyl group of citrate) (MNXR1171_i), EC 4.1.3.6
   citrate <=> acetate + oxaloacetate  (intracellular)
   Genes: SPA0060 or SPA0061 or SPA0062 or SPA2111 or SPA2112 or SPA2113 or SPA2013 or MetaCyc_GH9O_70_MONOMER or MetaCyc_GH9O_2930_MONOMER
   KEGG R00362

75. O3-acetyl-L-serine:thiosulfate 2-amino-2-carboxyethyltransferase (reducing, L-cysteine-forming) (MNXR15807_i), EC 2.5.1.47, 2.5.1.49, 4.2.99.8
   H(+) + thioredoxin + trioxidosulfanidosulfate(1-) + O-acetyl-L-serine zwitterion <=> thioredoxin disulfide + acetate + L-cysteine zwitterion + HSO(3)(-)  (intracellular)
   Genes: SPA0426 or SPA0435 or SPA2264
   KEGG R04859

76. O3-Acetyl-L-serine acetate-lyase (adding hydrogen sulfide) (MNXR15376_i), EC 2.5.1.47
   2 H(+) + acetate + L-selenocysteine zwitterion <=> H(+) + O-acetyl-L-serine zwitterion + hydrogen selenide  (intracellular)
   Genes: MetaCyc_GH9O_512_MONOMER or MetaCyc_GH9O_524_MONOMER or MetaCyc_GH9O_4565_MONOMER
   KEGG R03601

77. MNXR62703_i
   H(+) + NADPH + glutathioselenol(1-) <=> NADP(+) + glutathione + hydrogen selenide  (intracellular)

78. MNXR63158_i, EC 2.5.1.18
   glutathione + 4-hydroxynon-2-enal <=> 4-hydroxy-2-nonenal-glutathione conjugate  (intracellular)
   Genes: MetaCyc_GH9O_3912_MONOMER or MetaCyc_GH9O_4566_MONOMER

79. MNXR63159_i, EC 3.4.19.9
   H2O + 4-hydroxy-2-nonenal-glutathione conjugate <=> L-glutamate + 4-hydroxy-2-nonenal-[Cys-Gly] conjugate  (intracellular)

80. MNXR63160_i, EC 3.4.11.2
   H2O + 4-hydroxy-2-nonenal-[Cys-Gly] conjugate <=> glycine + 4-hydroxy-2-nonenal-[L-Cys] conjugate  (intracellular)

81. MNXR20389_i, EC 1.4.4.2
   glycine + a [glycine-cleavage complex H protein] N6-lipoyl-L-lysine <=> a [glycine-cleavage complex H protein] N6-aminomethyldihydrolipoyl-L-lysine + CO(2)  (intracellular)
   Genes: MetaCyc_GH9O_3794_MONOMER

82. MNXR20390_i, EC 2.1.2.10
   a [glycine-cleavage complex H protein] N6-aminomethyldihydrolipoyl-L-lysine + (6S)-5,6,7,8-tetrahydrofolate <=> a [glycine-cleavage complex H protein] N6-dihydrolipoyl-L-lysine + NH4(+) + (6R)-5,10-methylenetetrahydrofolate  (intracellular)
   Genes: MetaCyc_GH9O_3794_MONOMER

83. MNXR23378_i, EC 1.8.1.4
   H(+) + NADH(2-) + a [glycine-cleavage complex H protein] N6-lipoyl-L-lysine <=> a [glycine-cleavage complex H protein] N6-dihydrolipoyl-L-lysine + NAD(+)  (intracellular)
   Genes: MetaCyc_GH9O_191_MONOMER or MetaCyc_GH9O_3794_MONOMER

84. MNXR61625_i
   CoA + 2-oxoglutarate + NAD(+) <=> NADH(2-) + CO(2) + succinyl-CoA  (intracellular)
   Genes: MetaCyc_GH9O_2794_MONOMER

85. MNXR64187_i, EC 6.2.1.5
   ADP + phosphate + succinyl-CoA <=> CoA + succinate(2-) + ATP  (intracellular)
   Genes: MetaCyc_GH9O_2790_MONOMER or MetaCyc_GH9O_2791_MONOMER

86. R02508 (MNXR15065_i), EC 2.5.1.48
   H(+) + succinate(2-) + cystathionine <=> L-cysteine zwitterion + O-succinyl-L-homoserinate(1-)  (intracellular)
   Genes: SPA3943
   KEGG R02508

87. MNXR21031_i
   (5-hydroxyindol-3-yl)acetaldehyde + L-cysteine zwitterion <=> 5-hydroxyindole thiazolidine carboxylate + H2O  (intracellular)

88. MNXR49832_i, EC 2.8.1.7
   L-cysteine zwitterion + a [ThiI sulfur-carrier protein]-L-cysteine <=> a [ThiI sulfur-carrier protein]-S-sulfanylcysteine + L-alanine zwitterion  (intracellular)
   Genes: MetaCyc_GH9O_388_MONOMER or MetaCyc_GH9O_1953_MONOMER or MetaCyc_GH9O_1955_MONOMER

89. MNXR24016_i
   a ThiI sulfur-carrier protein + AMP + a thiocarboxy-adenylated-[ThiS-Protein] <=> a [ThiI sulfur-carrier protein]-S-sulfanylcysteine + a carboxy-adenylated-[ThiS sulfur-carrier protein]  (intracellular)

90. MNXR22265_i
   AMP + an L-cysteine desulfurase + a thiocarboxy-adenylated-[ThiS-Protein] <=> an [L-cysteine desulfurase]-S-sulfanyl-L-cysteine + a carboxy-adenylated-[ThiS sulfur-carrier protein]  (intracellular)

91. MNXR22178_i, EC 2.8.1.11
   a carboxy-adenylated small subunit of molybdopterin synthase + an [L-cysteine desulfurase]-S-sulfanyl-L-cysteine <=> a thiocarboxylated small subunit of molybdopterin synthase + AMP + an L-cysteine desulfurase  (intracellular)

92. MNXR63500_i, EC 2.8.1.12
   2 a small subunit of molybdopterin synthase + molybdopterin(3-) <=> 2 a thiocarboxylated small subunit of molybdopterin synthase + precursor Z + H2O  (intracellular)
   Genes: MetaCyc_GH9O_2708_MONOMER

93. MNXR9544_i, EC 4.1.99.18
   diphosphate(3-) + precursor Z <=> GTP  (intracellular)
   Genes: MetaCyc_GH9O_2711_MONOMER

94. MNXR49618_i
   an L-cysteine desulfurase + S-sulfanyl-[acceptor] <=> an [L-cysteine desulfurase]-S-sulfanyl-L-cysteine + a sulfur acceptor  (intracellular)
   Genes: MetaCyc_GH9O_388_MONOMER or MetaCyc_GH9O_1953_MONOMER or MetaCyc_GH9O_1955_MONOMER

95. MNXR24160_i, EC 2.8.1.7
   L-cysteine zwitterion + an L-cysteine desulfurase <=> L-alanine zwitterion + an [L-cysteine desulfurase]-S-sulfanyl-L-cysteine  (intracellular)
   Genes: MetaCyc_GH9O_388_MONOMER or MetaCyc_GH9O_1953_MONOMER or MetaCyc_GH9O_1955_MONOMER

96. MNXR37414_i, EC 2.3.1.47
   H(+) + a pimelyl-[acp] + L-alanine zwitterion <=> 8-amino-7-oxononanoic acid zwitterion + CO(2) + holo-[acyl-carrier protein]  (intracellular)
   Genes: MetaCyc_GH9O_2721_MONOMER

97. MNXR36937_i, EC 3.1.2.15, 3.4.19.12
   a ubiquitin C-terminal thioester + H2O <=> a ubiquitin + holo-[acyl-carrier protein]  (intracellular)
   Genes: MetaCyc_GH9O_694_MONOMER

98. MNXR36837_i, EC 2.3.1.41
   CO(2) + a 3-oxoacyl-[acp] + holo-[acyl-carrier protein] <=> a 2,3,4-saturated fatty acyl-[acp] + a malonyl-[acp]  (intracellular)
   Genes: MetaCyc_GH9O_590_MONOMER or MetaCyc_GH9O_2323_MONOMER or MetaCyc_GH9O_2327_MONOMER

99. MNXR20330_i, EC 1.3.1.9
   H(+) + NADH(2-) + a trans-2-enoyl-[acyl-carrier protein] <=> a 2,3,4-saturated fatty acyl-[acp] + NAD(+)  (intracellular)

100. MNXR20331_i, EC 1.3.1.10
   H(+) + a trans-2-enoyl-[acyl-carrier protein] + NADPH <=> NADP(+) + a 2,3,4-saturated fatty acyl-[acp]  (intracellular)

101. MNXR63930_i, EC 6.2.1.20
   ATP + fatty acid anion + holo-[acyl-carrier protein] <=> diphosphate(3-) + AMP + a 2,3,4-saturated fatty acyl-[acp]  (intracellular)
   Genes: MetaCyc_GH9O_3736_MONOMER

102. MNXR63860_i, EC 2.7.7.77
   H(+) + MoO2-molybdopterin cofactor + GTP <=> diphosphate(3-) + Mo(VI)-molybdopterin guanine dinucleotide  (intracellular)
   Genes: MetaCyc_GH9O_4942_MONOMER

103. MNXR24114_i, EC 2.7.7.63
   H(+) + an apo glycine-cleavage complex H protein + lipoate + ATP <=> diphosphate(3-) + AMP + a [glycine-cleavage complex H protein] N6-lipoyl-L-lysine  (intracellular)
   Genes: MetaCyc_GH9O_5743_MONOMER

104. MNXR62758_i, EC 2.7.7.63
   AMP + a [glycine-cleavage complex H protein] N6-lipoyl-L-lysine <=> an apo glycine-cleavage complex H protein + lipoyl-AMP(1-)  (intracellular)
   Genes: MetaCyc_GH9O_5743_MONOMER

105. MNXR63595_i, EC 2.7.7.63
   AMP + a [lipoyl-carrier protein] N6-lipoyl-L-lysine <=> lipoyl-AMP(1-) + lipoylprotein  (intracellular)
   Genes: MetaCyc_GH9O_5743_MONOMER

106. MNXR62751_i, EC 3.5.1.-
   H2O + a [lipoyl-carrier protein] N6-lipoyl-L-lysine <=> lipoate + lipoylprotein  (intracellular)

107. MNXR22786_i
   H(+) + ribose-1-arsenate + dihydrolipoate <=> lipoate + aldehydo-D-ribose + arsenite(1-)  (intracellular)
   Genes: MetaCyc_GH9O_5408_MONOMER

108. MNXR5507_i, EC 3.2.2.-
   H2O + cytidine <=> aldehydo-D-ribose + cytosine  (intracellular)

109. MNXR6175_i, EC 3.2.2.3
   H2O + uridine <=> uracil + aldehydo-D-ribose  (intracellular)
   Genes: MetaCyc_GH9O_2882_MONOMER

110. MNXR62118_i, EC 2.7.1.15
   H(+) + ADP + D-ribose 5-phosphate <=> aldehydo-D-ribose + ATP  (intracellular)
   Genes: MetaCyc_GH9O_4819_MONOMER

111. MNXR24172_i, EC 3.2.2.1
   H2O + guanosine <=> aldehydo-D-ribose + guanine  (intracellular)

112. MNXR20082_i, EC 3.2.2.7
   H2O + adenosine <=> adenine + aldehydo-D-ribose  (intracellular)
   Genes: MetaCyc_GH9O_61_MONOMER

113. MNXR24255_i
   beta-D-ribose <=> aldehydo-D-ribose  (intracellular)

114. MNXR21687_i, EC 2.4.2.1
   5'-deoxy-5'-fluoroadenosine + phosphate <=> 5-fluoro-5-deoxy-D-ribose-1-phosphate + adenine  (intracellular)
   Genes: MetaCyc_GH9O_532_MONOMER or MetaCyc_GH9O_5740_MONOMER

115. MNXR21688_i, EC 5.3.1.-
   5-fluoro-5-deoxy-D-ribose-1-phosphate <=> 5-fluoro-5-deoxy-d-ribulose-1-phosphate  (intracellular)

116. MNXR21689_i
   fluoroacetaldehyde + glycerone phosphate <=> 5-fluoro-5-deoxy-d-ribulose-1-phosphate  (intracellular)

117. MNXR21667_i, EC 2.4.2.1
   5'-chloro-5'-deoxyadenosine + phosphate <=> 5-chloro-5-deoxyribose 1-phosphate + adenine  (intracellular)
   Genes: MetaCyc_GH9O_532_MONOMER or MetaCyc_GH9O_5740_MONOMER

118. MNXR24120_i, EC 2.4.99.17
   2 H(+) + an epoxyqueuosine34 in tRNA + adenine + L-methionine zwitterion <=> a 7-aminomethyl-7-deazaguanosine34 in tRNA + S-adenosyl-L-methionine  (intracellular)
   Genes: MetaCyc_GH9O_3176_MONOMER

119. MNXR63854_i, EC 2.4.2.29
   7-ammoniomethyl-7-deazaguanine + a guanine34 in tRNA <=> a 7-aminomethyl-7-deazaguanosine34 in tRNA + guanine  (intracellular)
   Genes: MetaCyc_GH9O_3174_MONOMER

120. MNXR49860_i, EC 2.8.1.-
   H(+) + S-adenosyl-L-homocysteine + 5'-deoxyadenosine + L-methionine zwitterion + an unsulfurated sulfur acceptor + 2-methylthio-N-6-isopentyl adenosine-37 tRNA <=> 2 S-adenosyl-L-methionine + N-6-isopentyl adenosine-37 tRNA + S-sulfanyl-[acceptor]  (intracellular)
   Genes: MetaCyc_GH9O_2869_MONOMER

121. MNXR49040_i, EC 2.8.1.6
   H(+) + biotin + 2 5'-deoxyadenosine + 2 L-methionine zwitterion + an unsulfurated sulfur acceptor <=> dethiobiotin(1-) + 2 S-adenosyl-L-methionine + S-sulfanyl-[acceptor]  (intracellular)
   Genes: MetaCyc_GH9O_2722_MONOMER

122. MNXR62633_i, EC 2.8.1.7
   H(+) + L-cysteine zwitterion + a sulfur acceptor <=> L-alanine zwitterion + S-sulfanyl-[acceptor]  (intracellular)
   Genes: MetaCyc_GH9O_388_MONOMER or MetaCyc_GH9O_1953_MONOMER or MetaCyc_GH9O_1955_MONOMER

123. MNXR24150_i, EC 4.4.1.-
   H2O + 3-sulfino-L-alanine <=> L-alanine zwitterion + HSO(3)(-)  (intracellular)
   Genes: MetaCyc_GH9O_3705_MONOMER

124. MNXR63944_i, EC 2.8.1.-
   H(+) + thioredoxin disulfide + HSO(3)(-) + hydrogen sulfide <=> thioredoxin + trioxidosulfanidosulfate(1-)  (intracellular)
   Genes: MetaCyc_GH9O_4369_MONOMER

125. 2'-Deoxyribonucleoside diphosphate:oxidized-thioredoxin 2'-oxidoreductase (MNXR7457_i), EC 1.17.4.1
   thioredoxin + ribonucleoside diphosphate <=> thioredoxin disulfide + H2O + 2'-deoxyribonucleoside diphosphate  (intracellular)
   Genes: MetaCyc_GH9O_705_MONOMER or MetaCyc_GH9O_706_MONOMER or MetaCyc_GH9O_3479_MONOMER or MetaCyc_GH9O_3480_MONOMER
   KEGG R04294

126. MNXR63926_i, EC 1.11.1.15
   thioredoxin + alkyl hydroperoxide <=> thioredoxin disulfide + H2O + a primary alcohol  (intracellular)
   Genes: MetaCyc_GH9O_456_MONOMER or MetaCyc_GH9O_1574_MONOMER

127. Glycerophosphodiester glycerophosphohydrolase (MNXR59196_i), EC 3.1.4.46
   H2O + glycerol 1-phosphodiester <=> H(+) + sn-glycerol 3-phosphate(2-) + a primary alcohol  (intracellular)
   Genes: MetaCyc_GH9O_701_MONOMER or MetaCyc_GH9O_4404_MONOMER
   KEGG R00857

128. alcohol:azurin oxidoreductase (MNXR37389_i), EC 1.1.9.1
   a primary alcohol + an oxidized azurin <=> aldehyde + a reduced azurin  (intracellular)
   Genes: MetaCyc_GH9O_1491_MONOMER or MetaCyc_GH9O_1728_MONOMER or MetaCyc_GH9O_2684_MONOMER
   KEGG R09480

129. MNXR37386_i, EC 1.1.2.7
   2 an oxidized cytochrome cL + a primary alcohol <=> 2 a reduced cytochrome cL + aldehyde  (intracellular)
   Genes: MetaCyc_GH9O_1491_MONOMER or MetaCyc_GH9O_1728_MONOMER or MetaCyc_GH9O_2684_MONOMER

130. MNXR37387_i, EC 1.1.2.8
   a primary alcohol + 2 an oxidized cytochrome c550 <=> aldehyde + 2 a reduced cytochrome c550  (intracellular)
   Genes: MetaCyc_GH9O_1491_MONOMER or MetaCyc_GH9O_1728_MONOMER or MetaCyc_GH9O_2684_MONOMER

131. primary_alcohol:NADP+ oxidoreductase (MNXR14636_i), EC 1.1.1.2, 1.1.1.71
   H(+) + aldehyde + NADPH <=> NADP(+) + a primary alcohol  (intracellular)
   Genes: MetaCyc_GH9O_1491_MONOMER or MetaCyc_GH9O_1728_MONOMER or MetaCyc_GH9O_2684_MONOMER
   KEGG R00625, R07328

132. phosphate-monoester phosphohydrolase (MNXR56440_i), EC 3.1.3.1, 3.1.3.2
   a primary alcohol + phosphate <=> phosphate monoester (0) + H2O  (intracellular)
   Genes: MetaCyc_GH9O_5223_MONOMER
   KEGG R00626

133. MNXR61891_i, EC 3.2.1.31
   acceptor beta-D-glucuronoside + H2O <=> a primary alcohol + D-glucuronate  (intracellular)

134. Acetic-ester acetylhydrolase (MNXR59172_i), EC 3.1.1.6
   H2O + acetyl ester <=> H(+) + acetate + a primary alcohol  (intracellular)
   Genes: MetaCyc_GH9O_3071_MONOMER
   KEGG R00628

135. MNXR62107_i, EC 1.8.1.-
   H2O + NAD(+) + a primary alcohol <=> H(+) + NADH(2-) + alkyl hydroperoxide  (intracellular)
   Genes: MetaCyc_GH9O_2947_MONOMER